Terpenoid backbone biosynthesis in Acetivibrio thermocellus DSM 1313
Subsystem of iSG601_1 (TrinhLab/ctherm-gem), a genome-scale metabolic model of Acetivibrio thermocellus DSM 1313. It holds 16 reactions and 12 genes.

1. Dimethylallyl-diphosphate:isopentenyl-diphosphate dimethylallyltranstransferase, EC 2.5.1.1
   Isopentenyl diphosphate_C5H12O7P2 + Dimethylallyl diphosphate_C5H12O7P2 => Diphosphate_H4O7P2 + Geranyl diphosphate_C10H20O7P2  (cytosol)
   Genes: Clo1313_1390

2. Geranyl-diphosphate:isopentenyl-diphosphate geranyltrans-transferase, EC 2.5.1.10
   Isopentenyl diphosphate_C5H12O7P2 + Geranyl diphosphate_C10H20O7P2 => Diphosphate_H4O7P2 + trans,trans-Farnesyl diphosphate_C15H28O7P2  (cytosol)
   Genes: Clo1313_1390

3. trans,trans-Farnesyl-diphosphate:isopentenyl-diphosphate farnesyltranstransferase, EC 2.5.1.29
   Isopentenyl diphosphate_C5H12O7P2 + trans,trans-Farnesyl diphosphate_C15H28O7P2 => Diphosphate_H4O7P2 + Geranylgeranyl diphosphate_C20H36O7P2  (cytosol)
   Genes: Clo1313_1390

4. (2E,6E)-farnesyl-diphosphate:isopentenyl-diphosphate cistransferase (adding 8 isopentenyl units), EC 2.5.1.31
   8 Isopentenyl diphosphate_C5H12O7P2 + trans,trans-Farnesyl diphosphate_C15H28O7P2 => 8 Diphosphate_H4O7P2 + di-trans,poly-cis-Undecaprenyl diphosphate_C55H92O7P2  (cytosol)
   Genes: Clo1313_1214

5. (2E,6E)-farnesyl-diphosphate:isopentenyl-diphosphate farnesyltranstransferase (adding 4 isopentenyl units), EC 2.5.1.30
   4 Isopentenyl diphosphate_C5H12O7P2 + trans,trans-Farnesyl diphosphate_C15H28O7P2 => 4 Diphosphate_H4O7P2 + all-trans-Heptaprenyl diphosphate_C35H60O7P2  (cytosol)
   Genes: Clo1313_1673 or Clo1313_1674

6. (2E,6E)-farnesyl-diphosphate:isopentenyl-diphosphate farnesyltranstransferase (adding 5 isopentenyl units), EC 2.5.1.90
   5 Isopentenyl diphosphate_C5H12O7P2 + trans,trans-Farnesyl diphosphate_C15H28O7P2 => 5 Diphosphate_H4O7P2 + all-trans-Octaprenyl diphosphate_C40H68O7P2  (cytosol)
   Genes: Clo1313_1673

7. CTP: 2-C-Methyl-D-erythritol 4-phosphate cytidylyltransferase, EC 2.7.7.60
   CTP_C9H16N3O14P3 + H+_p+1 + 2-C-Methyl-D-erythritol 4-phosphate_C5H13O7P => Diphosphate_H4O7P2 + 4-(Cytidine 5'-diphospho)-2-C-methyl-D-erythritol_C14H25N3O14P2  (cytosol)
   Genes: Clo1313_0492

8. ATP:4-(Cytidine 5-diphospho)-2-C-methyl-D-erythritol 2-phosphotransferase, EC 2.7.1.148
   ATP + 4-(Cytidine 5'-diphospho)-2-C-methyl-D-erythritol_C14H25N3O14P2 => ADP_C10H15N5O10P2 + H+_p+1 + 2-Phospho-4-(cytidine 5'-diphospho)-2-C-methyl-D-erythritol_C14H26N3O17P3  (cytosol)
   Genes: Clo1313_0034

9. 1-Deoxy-D-xylulose-5-phosphate pyruvate-lyase (carboxylating), EC 2.2.1.7
   Pyruvate_C3H4O3 + H+_p+1 + D-Glyceraldehyde 3-phosphate_C3H7O6P => CO2_CO2 + 1-Deoxy-D-xylulose 5-phosphate_C5H11O7P  (cytosol)
   Genes: Clo1313_1393

10. 1-Deoxy-D-xylulose-5-phosphate isomeroreductase, EC 1.1.1.267
   NADPH_C21H30N7O17P3 + H+_p+1 + 1-Deoxy-D-xylulose 5-phosphate_C5H11O7P => NADP+_C21H28N7O17P3 + 2-C-Methyl-D-erythritol 4-phosphate_C5H13O7P  (cytosol)
   Genes: Clo1313_1216

11. isopentenyl-diphosphate:NAD(P)+ oxidoreductase, EC 1.17.1.2
   NADPH_C21H30N7O17P3 + H+_p+1 + 1-Hydroxy-2-methyl-2-butenyl 4-diphosphate_C5H12O8P2 => H2O + NADP+_C21H28N7O17P3 + Isopentenyl diphosphate_C5H12O7P2  (cytosol)
   Genes: Clo1313_1510

12. dimethyallyl diphosphate:NADP+ oxidoreductase, EC 1.17.1.2
   NADPH_C21H30N7O17P3 + H+_p+1 + 1-Hydroxy-2-methyl-2-butenyl 4-diphosphate_C5H12O8P2 => H2O + NADP+_C21H28N7O17P3 + Dimethylallyl diphosphate_C5H12O7P2  (cytosol)
   Genes: Clo1313_1510

13. isopentenyl-diphosphate:NAD+ oxidoreductase, EC 1.17.1.2
   NADH_C21H29N7O14P2 + H+_p+1 + 1-Hydroxy-2-methyl-2-butenyl 4-diphosphate_C5H12O8P2 => H2O + NAD+_C21H27N7O14P2 + Isopentenyl diphosphate_C5H12O7P2  (cytosol)
   Genes: Clo1313_1510

14. 1-hydroxy-2-methyl-2-(E)-butenyl 4-diphosphate reductase (dmpp), EC 1.17.1.2
   NADH_C21H29N7O14P2 + H+_p+1 + 1-Hydroxy-2-methyl-2-butenyl 4-diphosphate_C5H12O8P2 => H2O + NAD+_C21H27N7O14P2 + Dimethylallyl diphosphate_C5H12O7P2  (cytosol)
   Genes: Clo1313_1510

15. 2-Phospho-4-(cytidine 5-diphospho)-2-C-methyl-D-erythritol CMP-lyase (cyclizing), EC 4.6.1.12
   2-Phospho-4-(cytidine 5'-diphospho)-2-C-methyl-D-erythritol_C14H26N3O17P3 => CMP_C9H14N3O8P + 2-C-Methyl-D-erythritol 2,4-cyclodiphosphate_C5H12O9P2  (cytosol)
   Genes: Clo1313_0497 or Clo1313_0501

16. (E)-4-hydroxy-3-methylbut-2-en-1-yl-diphosphate:oxidized ferredoxin oxidoreductase (hydrating), EC 1.17.7.1
   2 Reduced ferredoxin + 2-C-Methyl-D-erythritol 2,4-cyclodiphosphate_C5H12O9P2 => H2O + 2 Oxidized ferredoxin + 1-Hydroxy-2-methyl-2-butenyl 4-diphosphate_C5H12O8P2  (cytosol)
   Genes: Clo1313_1218

Genes: Clo1313_1390, Clo1313_0492, Clo1313_0034, Clo1313_1393, Clo1313_0497, Clo1313_0501, Clo1313_1216, Clo1313_1510, Clo1313_1214, Clo1313_1218, Clo1313_1673, Clo1313_1674